Metabolic pathways - Yersinia pestis El Dorado (part 3 of 9)
KEGG pathway ypl01100
Organism: Yersinia pestis El Dorado (Prokaryotes > Bacteria > Enterobacteria > Yersinia)
Genes are placed on KEGG's reference pathway by orthology. The organism may not use every step.

[Gluconeogenesis, oxaloacetate => fructose-6P (module M00003, complete in this genome)]
1. Oxaloacetate <=> Phosphoenolpyruvate. ATP + Oxaloacetate <=> ADP + Phosphoenolpyruvate + CO2 (R00341, EC 4.1.1.49). Catalysed by phosphoenolpyruvate carboxykinase (ATP): pckA (CH46_778).
2. Phosphoenolpyruvate <=> 2-Phospho-D-glycerate. Reaction R00658 (eno), as in step 9 of module M00001.
3. 2-Phospho-D-glycerate <=> 3-Phospho-D-glycerate. Reaction R01518 (gpmA, gpmI, CH46_459), as in step 8 of module M00001.
4. 3-Phospho-D-glycerate <=> 3-Phospho-D-glyceroyl phosphate. Reaction R01512 (CH46_4226), as in step 7 of module M00001.
5. 3-Phospho-D-glyceroyl phosphate <=> D-Glyceraldehyde 3-phosphate. Reaction R01061 (gap), as in step 6 of module M00001.
6. D-Glyceraldehyde 3-phosphate <=> Glycerone phosphate. Reaction R01015 (tpiA), as in step 5 of module M00001.
7. Glycerone phosphate + D-Glyceraldehyde 3-phosphate <=> D-Fructose 1,6-bisphosphate. Reaction R01068 (CH46_1096, fbaA), as in step 4 of module M00001.
8. D-Fructose 1,6-bisphosphate <=> D-Fructose 6-phosphate. D-Fructose 1,6-bisphosphate + H2O <=> D-Fructose 6-phosphate + Orthophosphate (R00762, EC 3.1.3.11). Catalysed by fructose-1,6-bisphosphatase II: glpX (CH46_825); fructose-1,6-bisphosphatase I: CH46_1568.

[Siroheme biosynthesis, glutamyl-tRNA => siroheme (module M00846, complete in this genome)]
1. L-Glutamyl-tRNA(Glu) <=> (S)-4-Amino-5-oxopentanoate. Reaction R04109 (hemA), as in step 2 of module M00121.
2. (S)-4-Amino-5-oxopentanoate <=> 5-Aminolevulinate. Reaction R02272 (hemL), as in step 3 of module M00121.
3. 5-Aminolevulinate <=> Porphobilinogen. Reaction R00036 (CH46_1295), as in step 4 of module M00121.
4. Porphobilinogen <=> Hydroxymethylbilane. Reaction R00084 (hemC), as in step 5 of module M00121.
5. Hydroxymethylbilane <=> Uroporphyrinogen III. Reaction R03165 (CH46_1216), as in step 6 of module M00121.
6. Uroporphyrinogen III <=> Precorrin 2. 2 S-Adenosyl-L-methionine + Uroporphyrinogen III <=> 2 S-Adenosyl-L-homocysteine + Precorrin 2 (R03194, EC 2.1.1.107). Catalysed by uroporphyrin-III C-methyltransferase / precorrin-2 dehydrogenase / sirohydrochlorin ferrochelatase: cobA (CH46_1728), cysG (CH46_758); uroporphyrin-III C-methyltransferase: CH46_1215.
7. Precorrin 2 <=> Sirohydrochlorin. Precorrin 2 + NAD+ <=> Sirohydrochlorin + NADH + H+ (R03947, EC 1.3.1.76). Catalysed by uroporphyrin-III C-methyltransferase / precorrin-2 dehydrogenase / sirohydrochlorin ferrochelatase: cobA, cysG.
8. Sirohydrochlorin <=> Siroheme. Siroheme + 2 H+ <=> Fe2+ + Sirohydrochlorin (R02864, EC 4.99.1.4). Catalysed by uroporphyrin-III C-methyltransferase / precorrin-2 dehydrogenase / sirohydrochlorin ferrochelatase: cobA, cysG.

[Ubiquinone biosynthesis, O2-independent, prokaryotes, chorismate (+ polyprenyl-PP) => ubiquinol (module M00989, complete in this genome)]
1. Chorismate <=> 4-Hydroxybenzoate. Reaction R01302 (CH46_604), as in step 1 of module M00117.
2. 4-Hydroxybenzoate + all-trans-Polyprenyl diphosphate <=> 4-Hydroxy-3-polyprenylbenzoate. Reaction R05000 (ubiA), as in step 2 of module M00117.
3. 4-Hydroxy-3-polyprenylbenzoate <=> 2-Polyprenylphenol. Reaction R04985 (CH46_1297, CH46_2328), as in step 3 of module M00117.
4. 2-Polyprenylphenol <=> 2-Polyprenyl-6-hydroxyphenol. 2-Polyprenylphenol + Prephenate + Acceptor <=> 2-Polyprenyl-6-hydroxyphenol + Phenylpyruvate + CO2 + Reduced acceptor (R13439, EC 1.97.1.15). Catalysed by 2-(all-trans-polyprenyl)phenol 6-hydroxylase (prephenate) UbiU: CH46_1611; 2-(all-trans-polyprenyl)phenol 6-hydroxylase (prephenate) UbiV: CH46_1610.
5. 2-Polyprenyl-6-hydroxyphenol <=> 2-Polyprenyl-6-methoxyphenol. Reaction R08769 (ubiG), as in step 5 of module M00117.
6. 2-Polyprenyl-6-methoxyphenol <=> 2-Methoxy-6-all-trans-polyprenyl-1,4-benzoquinol. 2-Polyprenyl-6-methoxyphenol + Prephenate + Acceptor <=> 2-Methoxy-6-all-trans-polyprenyl-1,4-benzoquinol + Phenylpyruvate + CO2 + Reduced acceptor (R13440, EC 1.97.1.15). Catalysed by 2-(all-trans-polyprenyl)phenol 6-hydroxylase (prephenate) UbiU: CH46_1611; 2-(all-trans-polyprenyl)phenol 6-hydroxylase (prephenate) UbiV: CH46_1610.
7. 2-Methoxy-6-all-trans-polyprenyl-1,4-benzoquinol <=> 5-Methoxy-2-methyl-3-(all-trans-polyprenyl)benzene-1,4-diol. Reaction R09737 (ubiE), as in step 7 of module M00117.
8. 5-Methoxy-2-methyl-3-(all-trans-polyprenyl)benzene-1,4-diol <=> 3-Demethylubiquinol. 5-Methoxy-2-methyl-3-(all-trans-polyprenyl)benzene-1,4-diol + Prephenate + Acceptor <=> 3-Demethylubiquinol + Phenylpyruvate + CO2 + Reduced acceptor (R13441, EC 1.97.1.15). Catalysed by 2-(all-trans-polyprenyl)phenol 6-hydroxylase (prephenate) UbiU: CH46_1611; 2-(all-trans-polyprenyl)phenol 6-hydroxylase (prephenate) UbiV: CH46_1610.
9. 3-Demethylubiquinol <=> Ubiquinol. Reaction R12657 (ubiG), as in step 9 of module M00117.

[PreQ1 biosynthesis, GTP => 7-Aminomethyl-7-deazaguanine (module M00988, complete in this genome)]
1. GTP <=> Formamidopyrimidine nucleoside triphosphate. Reaction R00428 (folE), as in step 1 of module M00126.
2. Formamidopyrimidine nucleoside triphosphate <=> 2,5-Diaminopyrimidine nucleoside triphosphate. Reaction R05046 (folE), as in step 2 of module M00126.
3. 2,5-Diaminopyrimidine nucleoside triphosphate <=> 2,5-Diamino-6-(5'-triphosphoryl-3',4'-trihydroxy-2'-oxopentyl)-amino-4-oxopyrimidine. Reaction R05048 (folE), as in step 3 of module M00126.
4. 2,5-Diamino-6-(5'-triphosphoryl-3',4'-trihydroxy-2'-oxopentyl)-amino-4-oxopyrimidine <=> 7,8-Dihydroneopterin 3'-triphosphate. Reaction R04639 (folE), as in step 4 of module M00126.
5. 7,8-Dihydroneopterin 3'-triphosphate <=> 6-Carboxy-5,6,7,8-tetrahydropterin. 7,8-Dihydroneopterin 3'-triphosphate + H2O <=> 6-Carboxy-5,6,7,8-tetrahydropterin + Acetaldehyde + Triphosphate (R09959, EC 4.1.2.50). Catalysed by 6-pyruvoyltetrahydropterin/6-carboxytetrahydropterin synthase: queD (CH46_1716).
6. 6-Carboxy-5,6,7,8-tetrahydropterin <=> 7-Carboxy-7-carbaguanine. 6-Carboxy-5,6,7,8-tetrahydropterin <=> 7-Carboxy-7-carbaguanine + Ammonia (R10002, EC 4.3.99.3). Catalysed by 7-carboxy-7-deazaguanine synthase: CH46_1715.
7. 7-Carboxy-7-carbaguanine <=> 7-Cyano-7-carbaguanine. 2 ATP + Ammonia + 7-Carboxy-7-carbaguanine <=> 2 AMP + 2 Diphosphate + 7-Cyano-7-carbaguanine (R09978, EC 6.3.4.20). Catalysed by 7-cyano-7-deazaguanine synthase: queC (CH46_1950).
8. 7-Cyano-7-carbaguanine <=> 7-Aminomethyl-7-carbaguanine. 7-Aminomethyl-7-carbaguanine + 2 NADP+ <=> 7-Cyano-7-carbaguanine + 2 NADPH + 2 H+ (R07605, EC 1.7.1.13). Catalysed by 7-cyano-7-deazaguanine reductase: queF (CH46_4110).

[Shikimate pathway, phosphoenolpyruvate + erythrose-4P => chorismate (module M00022, complete in this genome)]
1. Phosphoenolpyruvate + D-Erythrose 4-phosphate <=> 2-Dehydro-3-deoxy-D-arabino-heptonate 7-phosphate. Phosphoenolpyruvate + D-Erythrose 4-phosphate + H2O <=> 2-Dehydro-3-deoxy-D-arabino-heptonate 7-phosphate + Orthophosphate (R01826, EC 2.5.1.54). Catalysed by 3-deoxy-7-phosphoheptulonate synthase: CH46_1814, CH46_2694, CH46_4003.
2. 2-Dehydro-3-deoxy-D-arabino-heptonate 7-phosphate <=> 3-Dehydroquinate. 2-Dehydro-3-deoxy-D-arabino-heptonate 7-phosphate <=> 3-Dehydroquinate + Orthophosphate (R03083, EC 4.2.3.4). Catalysed by 3-dehydroquinate synthase: aroB (CH46_764).
3. 3-Dehydroquinate <=> 3-Dehydroshikimate. 3-Dehydroquinate <=> 3-Dehydroshikimate + H2O (R03084, EC 4.2.1.10). Catalysed by 3-dehydroquinate dehydratase II: aroQ (CH46_1455).
4. 3-Dehydroshikimate <=> Shikimate. Shikimate + NADP+ <=> 3-Dehydroshikimate + NADPH + H+ (R02413, EC 1.1.1.25). Catalysed by shikimate dehydrogenase: CH46_3514, aroE (CH46_670).
5. Shikimate <=> Shikimate 3-phosphate. ATP + Shikimate <=> ADP + Shikimate 3-phosphate (R02412, EC 2.7.1.71). Catalysed by shikimate kinase: aroL (CH46_1890), aroK (CH46_765).
6. Shikimate 3-phosphate <=> 5-O-(1-Carboxyvinyl)-3-phosphoshikimate. Phosphoenolpyruvate + Shikimate 3-phosphate <=> Orthophosphate + 5-O-(1-Carboxyvinyl)-3-phosphoshikimate (R03460, EC 2.5.1.19). Catalysed by 3-phosphoshikimate 1-carboxyvinyltransferase: aroA (CH46_3738).
7. 5-O-(1-Carboxyvinyl)-3-phosphoshikimate <=> Chorismate. 5-O-(1-Carboxyvinyl)-3-phosphoshikimate <=> Chorismate + Orthophosphate (R01714, EC 4.2.3.5). Catalysed by chorismate synthase: aroC (CH46_2350).

[Pyridoxal phosphate biosynthesis, erythrose-4P => pyridoxal-P (module M00124, complete in this genome)]
1. D-Erythrose 4-phosphate <=> 4-Phospho-D-erythronate. D-Erythrose 4-phosphate + NAD+ + H2O <=> 4-Phospho-D-erythronate + NADH + H+ (R01825, EC 1.2.1.72). Catalysed by D-erythrose 4-phosphate dehydrogenase: epd (CH46_4225).
2. 4-Phospho-D-erythronate <=> 2-Oxo-3-hydroxy-4-phosphobutanoate. 4-Phospho-D-erythronate + NAD+ <=> 2-Oxo-3-hydroxy-4-phosphobutanoate + NADH + H+ (R04210, EC 1.1.1.290). Catalysed by erythronate-4-phosphate dehydrogenase: pdxB (CH46_2338).
3. 2-Oxo-3-hydroxy-4-phosphobutanoate <=> O-Phospho-4-hydroxy-L-threonine. O-Phospho-4-hydroxy-L-threonine + 2-Oxoglutarate <=> 2-Oxo-3-hydroxy-4-phosphobutanoate + L-Glutamate (R05085, EC 2.6.1.52). Catalysed by phosphoserine aminotransferase: serC (CH46_3739).
4. O-Phospho-4-hydroxy-L-threonine <=> 2-Amino-3-oxo-4-phosphonooxybutyrate. O-Phospho-4-hydroxy-L-threonine + NAD+ <=> 2-Amino-3-oxo-4-phosphonooxybutyrate + NADH + H+ (R05681, EC 1.1.1.262). Catalysed by 4-hydroxythreonine-4-phosphate dehydrogenase: pdxA (CH46_421).
5. 2-Amino-3-oxo-4-phosphonooxybutyrate <=> 3-Amino-2-oxopropyl phosphate. 2-Amino-3-oxo-4-phosphonooxybutyrate <=> 3-Amino-2-oxopropyl phosphate + CO2 (R07406, EC 1.1.1.262). Catalysed by 4-hydroxythreonine-4-phosphate dehydrogenase: pdxA.
6. 3-Amino-2-oxopropyl phosphate <=> Pyridoxine phosphate. 3-Amino-2-oxopropyl phosphate + 1-Deoxy-D-xylulose 5-phosphate <=> Pyridoxine phosphate + Orthophosphate + 2 H2O (R05838, EC 2.6.99.2). Catalysed by pyridoxine 5-phosphate synthase: pdxJ (CH46_2174).
7. Pyridoxine phosphate <=> Pyridoxal phosphate. Pyridoxine phosphate + Oxygen <=> Hydrogen peroxide + Pyridoxal phosphate (R00278, EC 1.4.3.5). Catalysed by pyridoxamine 5'-phosphate oxidase: pdxH (CH46_2737).

[UDP-MurNAc biosynthesis, Fru-6P => UDP-MurNAc (module M00995, complete in this genome)]
1. D-Fructose 6-phosphate <=> D-Glucosamine 6-phosphate. L-Glutamine + D-Fructose 6-phosphate <=> L-Glutamate + D-Glucosamine 6-phosphate (R00768, EC 2.6.1.16). Catalysed by glutamine---fructose-6-phosphate transaminase (isomerizing): glmS (CH46_930).
2. D-Glucosamine 6-phosphate <=> alpha-D-Glucosamine 1-phosphate. alpha-D-Glucosamine 1-phosphate <=> D-Glucosamine 6-phosphate (R02060, EC 5.4.2.10). Catalysed by phosphoglucosamine mutase: glmM (CH46_1588).
3. alpha-D-Glucosamine 1-phosphate <=> N-Acetyl-alpha-D-glucosamine 1-phosphate. Acetyl-CoA + alpha-D-Glucosamine 1-phosphate <=> CoA + N-Acetyl-alpha-D-glucosamine 1-phosphate (R05332, EC 2.3.1.157). Catalysed by bifunctional UDP-N-acetylglucosamine pyrophosphorylase / glucosamine-1-phosphate N-acetyltransferase: glmU (CH46_929).
4. N-Acetyl-alpha-D-glucosamine 1-phosphate <=> UDP-N-acetyl-alpha-D-glucosamine. UTP + N-Acetyl-alpha-D-glucosamine 1-phosphate <=> Diphosphate + UDP-N-acetyl-alpha-D-glucosamine (R00416, EC 2.7.7.23). Catalysed by bifunctional UDP-N-acetylglucosamine pyrophosphorylase / glucosamine-1-phosphate N-acetyltransferase: glmU.
5. UDP-N-acetyl-alpha-D-glucosamine <=> UDP-N-acetyl-3-(1-carboxyvinyl)-D-glucosamine. Phosphoenolpyruvate + UDP-N-acetyl-alpha-D-glucosamine <=> UDP-N-acetyl-3-(1-carboxyvinyl)-D-glucosamine + Orthophosphate (R00660, EC 2.5.1.7). Catalysed by UDP-N-acetylglucosamine 1-carboxyvinyltransferase: murA (CH46_1521).
6. UDP-N-acetyl-3-(1-carboxyvinyl)-D-glucosamine <=> UDP-N-acetylmuramate. UDP-N-acetylmuramate + NAD+ <=> UDP-N-acetyl-3-(1-carboxyvinyl)-D-glucosamine + NADH + H+ (R03191, EC 1.3.1.98). Catalysed by UDP-N-acetylmuramate dehydrogenase: murB (CH46_1313). Alternatively: UDP-N-acetylmuramate + NADP+ <=> UDP-N-acetyl-3-(1-carboxyvinyl)-D-glucosamine + NADPH + H+ (R03192, EC 1.3.1.98). Catalysed by UDP-N-acetylmuramate dehydrogenase: murB.

[Tryptophan biosynthesis, chorismate => tryptophan (module M00023, complete in this genome)]
1. Chorismate <=> Anthranilate. Chorismate + Ammonia <=> Anthranilate + Pyruvate + H2O (R00985, EC 4.1.3.27). Catalysed by anthranilate synthase component I: trpE (CH46_2903); anthranilate synthase component II: trpG (CH46_2904). Alternatively: Chorismate + L-Glutamine <=> Anthranilate + Pyruvate + L-Glutamate (R00986, EC 4.1.3.27). Catalysed by anthranilate synthase component I: trpE; anthranilate synthase component II: trpG.
2. Anthranilate <=> N-(5-Phospho-D-ribosyl)anthranilate. N-(5-Phospho-D-ribosyl)anthranilate + Diphosphate <=> Anthranilate + 5-Phospho-alpha-D-ribose 1-diphosphate (R01073, EC 2.4.2.18). Catalysed by anthranilate phosphoribosyltransferase: trpD (CH46_2905).
3. N-(5-Phospho-D-ribosyl)anthranilate <=> 1-(2-Carboxyphenylamino)-1-deoxy-D-ribulose 5-phosphate (R03509, EC 5.3.1.24). Catalysed by indole-3-glycerol phosphate synthase / phosphoribosylanthranilate isomerase: CH46_2906.
4. 1-(2-Carboxyphenylamino)-1-deoxy-D-ribulose 5-phosphate <=> Indoleglycerol phosphate. 1-(2-Carboxyphenylamino)-1-deoxy-D-ribulose 5-phosphate <=> Indoleglycerol phosphate + CO2 + H2O (R03508, EC 4.1.1.48). Catalysed by indole-3-glycerol phosphate synthase / phosphoribosylanthranilate isomerase: CH46_2906.
5. Indoleglycerol phosphate <=> L-Tryptophan. L-Serine + Indoleglycerol phosphate <=> L-Tryptophan + D-Glyceraldehyde 3-phosphate + H2O (R02722, EC 4.2.1.20). Catalysed by tryptophan synthase alpha chain: trpA (CH46_2908); tryptophan synthase beta chain: trpB (CH46_2907).

[De novo pyrimidine biosynthesis, glutamine (+ PRPP) => UMP (module M00051, complete in this genome)]
1. L-Glutamine <=> Carbamoyl phosphate. 2 ATP + L-Glutamine + HCO3- + H2O <=> 2 ADP + Orthophosphate + L-Glutamate + Carbamoyl phosphate (R00575, EC 6.3.5.5). Catalysed by carbamoyl-phosphate synthase large subunit: carB (CH46_431); carbamoyl-phosphate synthase small subunit: carA (CH46_432).
2. Carbamoyl phosphate <=> N-Carbamoyl-L-aspartate. Carbamoyl phosphate + L-Aspartate <=> Orthophosphate + N-Carbamoyl-L-aspartate (R01397, EC 2.1.3.2). Catalysed by aspartate carbamoyltransferase catalytic subunit: pyrB (CH46_1503); aspartate carbamoyltransferase regulatory subunit: pyrI (CH46_1502).
3. N-Carbamoyl-L-aspartate <=> (S)-Dihydroorotate. (S)-Dihydroorotate + H2O <=> N-Carbamoyl-L-aspartate (R01993, EC 3.5.2.3). Catalysed by dihydroorotase: pyrC (CH46_3537).
4. (S)-Dihydroorotate <=> Orotate. (S)-Dihydroorotate + Quinone <=> Orotate + Hydroquinone (R01868, EC 1.3.5.2). Catalysed by dihydroorotate dehydrogenase: pyrD (CH46_3712).
5. Orotate + 5-Phospho-alpha-D-ribose 1-diphosphate <=> Orotidine 5'-phosphate. Orotidine 5'-phosphate + Diphosphate <=> Orotate + 5-Phospho-alpha-D-ribose 1-diphosphate (R01870, EC 2.4.2.10). Catalysed by orotate phosphoribosyltransferase: pyrE (CH46_869).
6. Orotidine 5'-phosphate <=> UMP. Orotidine 5'-phosphate <=> UMP + CO2 (R00965, EC 4.1.1.23). Catalysed by orotidine-5'-phosphate decarboxylase: pyrF (CH46_2886).

[Glyoxylate cycle (module M00012, complete in this genome)]
1. Acetyl-CoA + Oxaloacetate <=> Citrate. Reaction R00351 (gltA), as in step 1 of module M00009.
2. Citrate <=> cis-Aconitate. Reaction R01325 (acnB, acnA), as in step 2 of module M00009.
3. cis-Aconitate <=> Isocitrate. Reaction R01900 (acnB, acnA), as in step 2 of module M00009.
4. Isocitrate <=> Glyoxylate. Isocitrate <=> Succinate + Glyoxylate (R00479, EC 4.1.3.1). Catalysed by isocitrate/methylisocitrate lyase: aceA (CH46_1361).
5. Acetyl-CoA + Glyoxylate <=> (S)-Malate. (S)-Malate + CoA <=> Acetyl-CoA + H2O + Glyoxylate (R00472, EC 2.3.3.9). Catalysed by malate synthase: aceB (CH46_1360).
6. (S)-Malate <=> Oxaloacetate. Reaction R00342 (mdh), as in step 10 of module M00009.

[Und-P-alpha-L-Ara4N biosynthesis, UDP-Glc => UDP-L-Ara4FN => Und-P-alpha-L-Ara4N (module M00761, complete in this genome)]
1. UDP-glucose <=> UDP-glucuronate. UDP-glucose + H2O + 2 NAD+ <=> UDP-glucuronate + 2 NADH + 2 H+ (R00286, EC 1.1.1.22). Catalysed by UDPglucose 6-dehydrogenase: CH46_2937.
2. UDP-glucuronate <=> UDP-L-Ara4O. UDP-glucuronate + NAD+ <=> UDP-L-Ara4O + CO2 + NADH + H+ (R07658, EC 1.1.1.305). Catalysed by UDP-4-amino-4-deoxy-L-arabinose formyltransferase / UDP-glucuronic acid dehydrogenase (UDP-4-keto-hexauronic acid decarboxylating): CH46_2685.
3. UDP-L-Ara4O <=> UDP-L-Ara4N. UDP-L-Ara4O + L-Glutamate <=> UDP-L-Ara4N + 2-Oxoglutarate (R07659, EC 2.6.1.87). Catalysed by UDP-4-amino-4-deoxy-L-arabinose-oxoglutarate aminotransferase: CH46_2683.
4. UDP-L-Ara4N <=> UDP-L-Ara4FN. 10-Formyltetrahydrofolate + UDP-L-Ara4N <=> Tetrahydrofolate + UDP-L-Ara4FN (R07660, EC 2.1.2.13). Catalysed by UDP-4-amino-4-deoxy-L-arabinose formyltransferase / UDP-glucuronic acid dehydrogenase (UDP-4-keto-hexauronic acid decarboxylating): CH46_2685.
5. UDP-L-Ara4FN <=> Undecaprenyl phosphate alpha-L-Ara4FN. UDP-L-Ara4FN + di-trans,poly-cis-Undecaprenyl phosphate <=> Undecaprenyl phosphate alpha-L-Ara4FN + UDP (R07661, EC 2.4.2.53). Catalysed by undecaprenyl-phosphate 4-deoxy-4-formamido-L-arabinose transferase: arnC (CH46_2684).
6. Undecaprenyl phosphate alpha-L-Ara4FN <=> Undecaprenyl phosphate alpha-L-Ara4N. Undecaprenyl phosphate alpha-L-Ara4FN + H2O <=> Undecaprenyl phosphate alpha-L-Ara4N + Formate (R07662, EC 3.5.1.-). Catalysed by undecaprenyl phosphate-alpha-L-ara4FN deformylase: CH46_2686.

[Pyrimidine deoxyribonucleotide biosynthesis, UDP => dTTP (module M00938, complete in this genome)]
1. UDP <=> dUDP. Reaction R02018 (CH46_2461, CH46_3918, CH46_2462, nrdB), as in step 7 of module M00053.
2. dUDP <=> dUTP. Reaction R02331 (ndk), as in step 8 of module M00053.
3. dUTP <=> dUMP. dUTP + H2O <=> dUMP + Diphosphate (R02100, EC 3.6.1.23). Catalysed by dUTP diphosphatase: dut (CH46_867).
4. dUMP <=> dTMP. dUMP + 5,10-Methylenetetrahydrofolate <=> Dihydrofolate + dTMP (R02101, EC 2.1.1.45). Catalysed by thymidylate synthase: thyA (CH46_132).
5. dTMP <=> dTDP. ATP + dTMP <=> ADP + dTDP (R02094, EC 2.7.4.9). Catalysed by dTMP kinase: tmk (CH46_3519).
6. dTDP <=> dTTP. ATP + dTDP <=> ADP + dTTP (R02093, EC 2.7.4.6). Catalysed by nucleoside-diphosphate kinase: ndk.

[Ornithine biosynthesis, glutamate => ornithine (module M00028, complete in this genome)]
1. L-Glutamate <=> N-Acetyl-L-glutamate. Acetyl-CoA + L-Glutamate <=> CoA + N-Acetyl-L-glutamate (R00259, EC 2.3.1.1). Catalysed by amino-acid N-acetyltransferase: argA (CH46_4124).
2. N-Acetyl-L-glutamate <=> N-Acetyl-L-glutamate 5-phosphate. ATP + N-Acetyl-L-glutamate <=> ADP + N-Acetyl-L-glutamate 5-phosphate (R02649, EC 2.7.2.8). Catalysed by acetylglutamate kinase: argB (CH46_1132).
3. N-Acetyl-L-glutamate 5-phosphate <=> N-Acetyl-L-glutamate 5-semialdehyde. N-Acetyl-L-glutamate 5-semialdehyde + Orthophosphate + NADP+ <=> N-Acetyl-L-glutamate 5-phosphate + NADPH + H+ (R03443, EC 1.2.1.38). Catalysed by N-acetyl-gamma-glutamyl-phosphate reductase: argC (CH46_1131).
4. N-Acetyl-L-glutamate 5-semialdehyde <=> N-Acetylornithine. N-Acetylornithine + 2-Oxoglutarate <=> N-Acetyl-L-glutamate 5-semialdehyde + L-Glutamate (R02283, EC 2.6.1.11). Catalysed by acetylornithine/N-succinyldiaminopimelate aminotransferase: astC.
5. N-Acetylornithine <=> L-Ornithine. N-Acetylornithine + H2O <=> Acetate + L-Ornithine (R00669, EC 3.5.1.16). Catalysed by acetylornithine deacetylase: argE (CH46_1130).

[Guanine ribonucleotide biosynthesis, IMP => GDP,GTP (module M00050, complete in this genome)]
1. IMP <=> Xanthosine 5'-phosphate. IMP + NAD+ + H2O <=> Xanthosine 5'-phosphate + NADH + H+ (R01130, EC 1.1.1.205). Catalysed by IMP dehydrogenase: guaB (CH46_2231).
2. Xanthosine 5'-phosphate <=> GMP. ATP + Xanthosine 5'-phosphate + Ammonia <=> AMP + Diphosphate + GMP (R01230, EC 6.3.5.2). Catalysed by GMP synthase (glutamine-hydrolysing): guaA (CH46_2232). Alternatively: ATP + Xanthosine 5'-phosphate + L-Glutamine + H2O <=> AMP + Diphosphate + GMP + L-Glutamate (R01231, EC 6.3.5.2). Catalysed by GMP synthase (glutamine-hydrolysing): guaA.
3. GMP <=> GDP. ATP + GMP <=> ADP + GDP (R00332, EC 2.7.4.8). Catalysed by guanylate kinase: gmk (CH46_874).
4. GDP <=> GTP. ATP + GDP <=> ADP + GTP (R00330, EC 2.7.4.6). Catalysed by nucleoside-diphosphate kinase: ndk.

[Pyrimidine ribonucleotide biosynthesis, UMP => UDP/UTP,CDP/CTP (module M00052, complete in this genome)]
1. UMP <=> UDP. ATP + UMP <=> ADP + UDP (R00158, EC 2.7.4.22). Catalysed by uridylate kinase: pyrH (CH46_4098).
2. UDP <=> UTP. ATP + UDP <=> ADP + UTP (R00156, EC 2.7.4.6). Catalysed by nucleoside-diphosphate kinase: ndk.
3. UTP <=> CTP. ATP + UTP + Ammonia <=> ADP + Orthophosphate + CTP (R00571, EC 6.3.4.2). Catalysed by CTP synthase: pyrG (CH46_1712). Alternatively: ATP + UTP + L-Glutamine + H2O <=> ADP + Orthophosphate + CTP + L-Glutamate (R00573, EC 6.3.4.2). Catalysed by CTP synthase: pyrG.
4. CTP <=> CDP. ATP + CDP <=> ADP + CTP (R00570, EC 2.7.4.6). Catalysed by nucleoside-diphosphate kinase: ndk.

[Glucuronate degradation, glucuronate => pyruvate + glyceraldehyde-3P (module M00061, complete in this genome)]
1. D-Glucuronate <=> D-Fructuronate (R01482, EC 5.3.1.12). Catalysed by glucuronate isomerase: CH46_338.
2. D-Fructuronate <=> D-Mannonate. D-Mannonate + NAD+ <=> D-Fructuronate + NADH + H+ (R02454, EC 1.1.1.57). Catalysed by fructuronate reductase: CH46_3847.
3. D-Mannonate <=> 2-Dehydro-3-deoxy-D-gluconate. D-Mannonate <=> 2-Dehydro-3-deoxy-D-gluconate + H2O (R05606, EC 4.2.1.8). Catalysed by mannonate dehydratase: uxuA (CH46_3846).
4. 2-Dehydro-3-deoxy-D-gluconate <=> 2-Dehydro-3-deoxy-6-phospho-D-gluconate. ATP + 2-Dehydro-3-deoxy-D-gluconate <=> ADP + 2-Dehydro-3-deoxy-6-phospho-D-gluconate (R01541, EC 2.7.1.45). Catalysed by 2-dehydro-3-deoxygluconokinase: CH46_1067.
5. 2-Dehydro-3-deoxy-6-phospho-D-gluconate <=> Pyruvate + D-Glyceraldehyde 3-phosphate. 2-Dehydro-3-deoxy-6-phospho-D-gluconate <=> D-Glyceraldehyde 3-phosphate + Pyruvate (R05605, EC 4.1.2.14). Catalysed by 2-dehydro-3-deoxyphosphogluconate aldolase / (4S)-4-hydroxy-2-oxoglutarate aldolase: eda (CH46_3043).

[ADP-LDmanHep biosynthesis, sedoheptulose-7P => ADP-LDmanHep (module M00064, complete in this genome)]
1. Sedoheptulose 7-phosphate <=> D-glycero-beta-D-manno-Heptose 7-phosphate (R05645, EC 5.3.1.28). Catalysed by D-sedoheptulose 7-phosphate isomerase: gmhA (CH46_1864).
2. D-glycero-beta-D-manno-Heptose 7-phosphate <=> D-glycero-beta-D-manno-Heptose 1,7-bisphosphate. ATP + D-glycero-beta-D-manno-Heptose 7-phosphate <=> ADP + D-glycero-beta-D-manno-Heptose 1,7-bisphosphate (R05646, EC 2.7.1.167). Catalysed by D-beta-D-heptose 7-phosphate kinase / D-beta-D-heptose 1-phosphate adenosyltransferase: rfaE1 (CH46_264).
3. D-glycero-beta-D-manno-Heptose 1,7-bisphosphate <=> D-glycero-beta-D-manno-Heptose 1-phosphate. D-glycero-beta-D-manno-Heptose 1,7-bisphosphate + H2O <=> D-glycero-beta-D-manno-Heptose 1-phosphate + Orthophosphate (R05647, EC 3.1.3.82). Catalysed by D-glycero-D-manno-heptose 1,7-bisphosphate phosphatase: gmhB (CH46_4069).
4. D-glycero-beta-D-manno-Heptose 1-phosphate <=> ADP-D-glycero-beta-D-manno-heptose. ATP + D-glycero-beta-D-manno-Heptose 1-phosphate <=> Diphosphate + ADP-D-glycero-beta-D-manno-heptose (R05644, EC 2.7.7.70). Catalysed by D-beta-D-heptose 7-phosphate kinase / D-beta-D-heptose 1-phosphate adenosyltransferase: rfaE1.
5. ADP-D-glycero-beta-D-manno-heptose <=> ADP-L-glycero-beta-D-manno-heptose (R05176, EC 5.1.3.20). Catalysed by ADP-L-glycero-D-manno-heptose 6-epimerase: rfaD (CH46_856).

[Histidine degradation, histidine => N-formiminoglutamate => glutamate (module M00045, complete in this genome)]
1. L-Histidine <=> Urocanate. L-Histidine <=> Urocanate + Ammonia (R01168, EC 4.3.1.3). Catalysed by histidine ammonia-lyase: hutH (CH46_1038).
2. Urocanate <=> 4-Imidazolone-5-propanoate. 4-Imidazolone-5-propanoate <=> Urocanate + H2O (R02914, EC 4.2.1.49). Catalysed by urocanate hydratase: hutU (CH46_1037).
3. 4-Imidazolone-5-propanoate <=> N-Formimino-L-glutamate. 4-Imidazolone-5-propanoate + H2O <=> N-Formimino-L-glutamate (R02288, EC 3.5.2.7). Catalysed by imidazolonepropionase: hutI (CH46_3143).
4. N-Formimino-L-glutamate <=> N-Formyl-L-glutamate. N-Formimino-L-glutamate + H2O <=> N-Formyl-L-glutamate + Ammonia (R02286, EC 3.5.3.13). Catalysed by formimidoylglutamate deiminase: hutF (CH46_3141).
5. N-Formyl-L-glutamate <=> L-Glutamate. N-Formyl-L-glutamate + H2O <=> Formate + L-Glutamate (R00525, EC 3.5.1.68). Catalysed by N-formylglutamate deformylase: hutG (CH46_3144).

[NAD biosynthesis, aspartate => quinolinate => NAD (module M00115, complete in this genome)]
1. L-Aspartate <=> Iminoaspartate. L-Aspartate + Oxygen <=> Iminoaspartate + Hydrogen peroxide (R00481, EC 1.4.3.16). Catalysed by L-aspartate oxidase: nadB (CH46_2394).
2. Iminoaspartate <=> Quinolinate. Quinolinate + 2 H2O + Orthophosphate <=> Iminoaspartate + Glycerone phosphate (R04292, EC 2.5.1.72). Catalysed by quinolinate synthase: nadA (CH46_4007).
3. Quinolinate <=> Nicotinate D-ribonucleotide. Nicotinate D-ribonucleotide + Diphosphate + CO2 <=> Quinolinate + 5-Phospho-alpha-D-ribose 1-diphosphate (R03348, EC 2.4.2.19). Catalysed by nicotinate-nucleotide pyrophosphorylase (carboxylating): nadC (CH46_1666).
4. Nicotinate D-ribonucleotide <=> Deamino-NAD+. ATP + Nicotinate D-ribonucleotide <=> Diphosphate + Deamino-NAD+ (R03005, EC 2.7.7.1, 2.7.7.18). Catalysed by nicotinate-nucleotide adenylyltransferase: nadD (CH46_2508); HTH-type transcriptional regulator, transcriptional repressor of NAD biosynthesis genes: nadR (CH46_471).
5. Deamino-NAD+ <=> NAD+. ATP + Deamino-NAD+ + L-Glutamine + H2O <=> AMP + Diphosphate + NAD+ + L-Glutamate (R00257, EC 6.3.5.1). Catalysed by NAD+ synthase (glutamine-hydrolysing): nadE (CH46_2191).

[Pantothenate biosynthesis, valine/L-aspartate => pantothenate (module M00119, complete in this genome)]
1. L-Valine <=> 3-Methyl-2-oxobutanoic acid. Reaction R01214 (ilvE), as in step 5 of module M00019.
2. 3-Methyl-2-oxobutanoic acid <=> 2-Dehydropantoate. 5,10-Methylenetetrahydrofolate + 3-Methyl-2-oxobutanoic acid + H2O <=> Tetrahydrofolate + 2-Dehydropantoate (R01226, EC 2.1.2.11). Catalysed by 3-methyl-2-oxobutanoate hydroxymethyltransferase: panB (CH46_1689).
3. 2-Dehydropantoate <=> (R)-Pantoate. (R)-Pantoate + NADP+ <=> 2-Dehydropantoate + NADPH + H+ (R02472, EC 1.1.1.169). Catalysed by 2-dehydropantoate 2-reductase: CH46_1929.
4. New starting compound: L-Aspartate <=> beta-Alanine. L-Aspartate <=> beta-Alanine + CO2 (R00489, EC 4.1.1.11). Catalysed by aspartate 1-decarboxylase: panD (CH46_1687).
5. (R)-Pantoate + beta-Alanine <=> Pantothenate. ATP + (R)-Pantoate + beta-Alanine <=> AMP + Diphosphate + Pantothenate (R02473, EC 6.3.2.1). Catalysed by pantoate--beta-alanine ligase: panC (CH46_1688).

[Coenzyme A biosynthesis, pantothenate => CoA (module M00120, complete in this genome)]
1. Pantothenate <=> D-4'-Phosphopantothenate. ATP + Pantothenate <=> ADP + D-4'-Phosphopantothenate (R03018, EC 2.7.1.33). Catalysed by type I pantothenate kinase: coaA (CH46_1315).
2. D-4'-Phosphopantothenate <=> (R)-4'-Phosphopantothenoyl-L-cysteine. CTP + D-4'-Phosphopantothenate + L-Cysteine <=> CMP + Diphosphate + (R)-4'-Phosphopantothenoyl-L-cysteine (R04231, EC 6.3.2.5). Catalysed by phosphopantothenoylcysteine decarboxylase / phosphopantothenate---cysteine ligase: coaBC (CH46_866).
3. (R)-4'-Phosphopantothenoyl-L-cysteine <=> Pantetheine 4'-phosphate. (R)-4'-Phosphopantothenoyl-L-cysteine <=> Pantetheine 4'-phosphate + CO2 (R03269, EC 4.1.1.36). Catalysed by phosphopantothenoylcysteine decarboxylase / phosphopantothenate---cysteine ligase: coaBC.
4. Pantetheine 4'-phosphate <=> Dephospho-CoA. ATP + Pantetheine 4'-phosphate <=> Diphosphate + Dephospho-CoA (R03035, EC 2.7.7.3). Catalysed by pantetheine-phosphate adenylyltransferase: coaD (CH46_861).
5. Dephospho-CoA <=> CoA. ATP + Dephospho-CoA <=> ADP + CoA (R00130, EC 2.7.1.24). Catalysed by dephospho-CoA kinase: coaE (CH46_1661).

[Biotin biosynthesis, pimeloyl-ACP/CoA => biotin (module M00123, complete in this genome)]
1. Pimeloyl-[acyl-carrier protein] <=> 8-Amino-7-oxononanoate. Pimeloyl-[acyl-carrier protein] + L-Alanine <=> 8-Amino-7-oxononanoate + Acyl-carrier protein + CO2 (R10124, EC 2.3.1.47). Catalysed by 8-amino-7-oxononanoate synthase: bioF (CH46_3981).
2. New starting compound: Pimeloyl-CoA <=> 8-Amino-7-oxononanoate. Pimeloyl-CoA + L-Alanine <=> 8-Amino-7-oxononanoate + CoA + CO2 (R03210, EC 2.3.1.47). Catalysed by 8-amino-7-oxononanoate synthase: bioF.
3. 8-Amino-7-oxononanoate <=> 7,8-Diaminononanoate. S-Adenosyl-L-methionine + 8-Amino-7-oxononanoate <=> S-Adenosyl-4-methylthio-2-oxobutanoate + 7,8-Diaminononanoate (R03231, EC 2.6.1.62). Catalysed by adenosylmethionine---8-amino-7-oxononanoate aminotransferase: bioA (CH46_3983).
4. 7,8-Diaminononanoate <=> Dethiobiotin. ATP + 7,8-Diaminononanoate + CO2 <=> ADP + Orthophosphate + Dethiobiotin (R03182, EC 6.3.3.3). Catalysed by dethiobiotin synthetase: bioD (CH46_2844), bioD (CH46_3979).
5. Dethiobiotin <=> Biotin. Dethiobiotin + Sulfur donor + 2 S-Adenosyl-L-methionine + 2 e- + 2 H+ <=> Biotin + 2 L-Methionine + 2 5'-Deoxyadenosine (R01078, EC 2.8.1.6). Catalysed by biotin synthase: bioB (CH46_3982).

[Homoprotocatechuate degradation, homoprotocatechuate => 2-oxohept-3-enedioate (module M00533, complete in this genome)]
1. 3,4-Dihydroxyphenylacetate <=> 2-Hydroxy-5-carboxymethylmuconate semialdehyde. 3,4-Dihydroxyphenylacetate + Oxygen <=> 2-Hydroxy-5-carboxymethylmuconate semialdehyde (R03303, EC 1.13.11.15). Catalysed by 3,4-dihydroxyphenylacetate 2,3-dioxygenase: hpaD (CH46_3359).
2. 2-Hydroxy-5-carboxymethylmuconate semialdehyde <=> 5-Carboxymethyl-2-hydroxymuconate. 2-Hydroxy-5-carboxymethylmuconate semialdehyde + NAD+ + H2O <=> 5-Carboxymethyl-2-hydroxymuconate + NADH + H+ (R04418, EC 1.2.1.60). Catalysed by 5-carboxymethyl-2-hydroxymuconic-semialdehyde dehydrogenase: hpaE (CH46_3360).
3. 5-Carboxymethyl-2-hydroxymuconate <=> 5-Carboxy-2-oxohept-3-enedioate (R04379, EC 5.3.3.10). Catalysed by 5-carboxymethyl-2-hydroxymuconate isomerase: hpcD (CH46_3358).
